Lactobacillus delbrueckii subsp. delbrueckii DSM 20074 = JCM 1012 (Tjmoutinho/Lactobacillus): One carbon pool by folate
Organism: Lactobacillus delbrueckii subsp. delbrueckii DSM 20074 = JCM 1012
10 reactions and 6 genes.
The model file names no subsystems; reactions are grouped by the subsystem or pathway that their identifiers have in BiGG, VMH, KEGG or MetaCyc, so a group may be only a fragment of its pathway.

1. 5,10-methylenetetrahydrofolate:NADP+ oxidoreductase (rxn00907_c), EC 1.5.1.5
   NADP + 5-10-Methylenetetrahydrofolate ⇌ NADPH + 5-10-Methenyltetrahydrofolate  (cytosol)
   Genes: 1423823_._3_._peg_._28 and 1423823_._3_._peg_._28

2. 5,10-Methenyltetrahydrofolate 5-hydrolase(decyclizing) (rxn01211_c), EC 3.5.4.9
   H2O + 5-10-Methenyltetrahydrofolate ⇌ H+ + 10-Formyltetrahydrofolate  (cytosol)
   Genes: 1423823_._3_._peg_._150 or (1423823_._3_._peg_._28 and 1423823_._3_._peg_._28)

3. Formate:tetrahydrofolate ligase (ADP-forming) (rxn00690_c), EC 6.3.4.3
   ATP + Formate + Tetrahydrofolate ⇌ ADP + Phosphate + 10-Formyltetrahydrofolate  (cytosol)
   Genes: 1423823_._3_._peg_._150

4. rxn03005 (rxn03005_c), EC 2.1.2.2
   2 H+ + Tetrahydrofolate + N-Formyl-GAR ⇌ H2O + 5-10-Methenyltetrahydrofolate + GAR  (cytosol)
   Genes: 1423823_._3_._peg_._10

5. S-Aminomethyldihydrolipoylprotein:(6S)-tetrahydrofolate aminomethyltransferase (ammonia-forming) (rxn01652_c), EC 2.1.2.10
   H2O + 5-10-Methenyltetrahydrofolate ⇌ H+ + 5-Formyltetrahydrofolate  (cytosol)
   Genes: 1423823_._3_._peg_._10

6. 5-Formyltetrahydrofolate:L-glutamate N-formiminotransferase (rxn02283_c), EC 2.1.2.5
   L-Glutamate + 5-Formyltetrahydrofolate ⇌ H+ + Tetrahydrofolate + N-Formyl-L-glutamate  (cytosol)
   Genes: 1423823_._3_._peg_._40

7. 5,6,7,8-Tetrahydrofolate:NADP+ oxidoreductase (rxn00686_c), EC 1.5.1.3
   NADP + Tetrahydrofolate ⇌ NADPH + H+ + Dihydrofolate  (cytosol)
   Genes: 1423823_._3_._peg_._1465

8. Dihydrofolate:NADP+ oxidoreductase (rxn01602_c), EC 1.5.1.3
   NADP + Dihydrofolate ⇌ NADPH + H+ + Folate  (cytosol)
   Genes: 1423823_._3_._peg_._1465

9. 5-Formyltetrahydrofolate cyclo-ligase (ADP-forming) (rxn01653_c), EC 6.3.3.2
   ATP + 5-Formyltetrahydrofolate → ADP + Phosphate + 5-10-Methenyltetrahydrofolate  (cytosol)
   Genes: 1423823_._3_._peg_._1002

10. 5-methyltetrahydrofolate:NADP+ oxidoreductase (rxn00910_c), EC 1.5.1.20
   NADPH + H+ + 5-10-Methylenetetrahydrofolate → NADP + 5-Methyltetrahydrofolate  (cytosol)